Cardiolipin Biosynthesis CL(12:0/14:1(9Z)/20:1(13Z)/20:1(11Z)) (SMP0005973, PW006771)

Organism: Saccharomyces cerevisiae
Category: Metabolite Pathway / Metabolic

Summary:
The biosynthesis of cardiolipin (CL) begins in the endoplasmic reticulum. Glycerone phosphate interacts with an NADPH resulting in the release of NADP and glycerol 3-phosphate. Glycerol 3-phosphate reacts with glycerol-3-phosphate O-acyltransferase resulting in the release of 1-acyl-sn-glycerol 3-phosphate (lysophosphatidic acid or LysoPA). The resulting compound reacts with an acyl-CoA via lysophosphatidate acyltransferase, resulting in the release of a phosphatidic acid (PA or 1,2-diacyl-sn-glycerol 3-phosphate). Phosphatidic acid is transported to the mitochondrial outer membrane. Once in, it gets transported into the mitochondrial inner membrane. The phosphatidic acid reacts with cytidine triphosphate through a phosphatidate cytidyltransferase resulting in the release of a CDP-diacylglycerol (CDP-DG). The resulting compound reacts with a glycerol 3-phosphate through a CDP-diacylglycerol-glycerol-3-phosphate 3-phosphatidyltransferase resulting in the release of cytidine monophosphate and phosphatidylglycerophosphate (PGP). PGP reacts with phosphatidylglycerophosphatase GEP4 resulting in the release of phosphatidylglycerol (PG). PG reacts with a CDP-DG through a cardiolipin synthase resulting in the release of CL and cytidine monophosphate. Cardiolipin remodelling begins with the removal of an acyl chain to form 1-monolysocardiolipin (1-MLCL) via the lipase Cld1p. This is followed by the enzyme Taz1p transferring an acyl chain from a phospholipid (e.g. phosphatidylcholine) to reform cardiolipin.

Proteins:
Glycerol-3-phosphate O-acyltransferase 2 (GPT2, P36148); Glycerol-3-phosphate O-acyltransferase 1 (SCT1, P32784); acyl-CoA:lyso-phospholipid acyltransferase (ALE1, Q08548); Probable 1-acyl-sn-glycerol-3-phosphate acyltransferase (SLC1, P33333); Lipase 4 (TGL4, P36165); Lysophosphatidic acid:oleoyl-CoA acyltransferase 1 (LOA1, Q06508); Lipase 5 (TGL5, Q12043); CDP-diacylglycerol--glycerol-3-phosphate 3-phosphatidyltransferase (PGS1, P25578); Phosphatidate cytidylyltransferase, mitochondrial (TAM41, P53230); Phosphatidylglycerophosphatase GEP4, mitochondrial (GEP4, P38812); Protein UPS1, mitochondrial (UPS1, Q05776); Mitochondrial distribution and morphology protein 34 (MDM34, P53083); Phosphatidate cytidylyltransferase (CDS1, P38221); Mitochondrial distribution and morphology protein 35 (MDM35, O60200); Maintenance of mitochondrial morphology protein 1 (MMM1, P41800); Mitochondrial distribution and morphology protein 10 (MDM10, P18409); Mitochondrial distribution and morphology protein 12 (MDM12, Q92328); Cardiolipin synthase (CMP-forming) (CRD1, Q07560); lipase Cldp1 (CENPK1137D_3078, N1P9W4); transacylase Taz1p (CENPK1137D_1833, N1NWI7)

Metabolites:
(2E)-Hexadecenoyl-CoA; 1-MLCL(0:0/12:0/14:1(9Z)/20:1(13Z)); 1-palmitoylglycerol 3-phosphate; 2-MLCL(16:0/16:0/16:0/0:0); CDP-DG(12:0/14:1(9Z)); CDP-DG(20:1(13Z)/20:1(11Z)); CL(12:0/14:1(9Z)/20:1(13Z)/20:1(11Z)); Coenzyme A; Cytidine monophosphate; Cytidine triphosphate; Glycerol 3-phosphate; Glycerone phosphate; Hydrogen Ion; NADP; NADPH; PA(12:0/14:1(9Z)); PG(16:0/16:0); PGP(16:0/16:0); Palmityl-CoA; Phosphate; Pyrophosphate; Water

Steps:
1. Hydrogen Ion + Glycerone phosphate + NADPH => NADP + Glycerol 3-phosphate
2. (2E)-Hexadecenoyl-CoA + Glycerol 3-phosphate => Coenzyme A + 1-palmitoylglycerol 3-phosphate; catalyst: Glycerol-3-phosphate O-acyltransferase (GPT2, SCT1)
3. Palmityl-CoA + 1-palmitoylglycerol 3-phosphate => Coenzyme A + PA(12:0/14:1(9Z)); catalyst: oleoyl-CoA: lysophosphatidate acyltransferase (LOA1, ALE1, TGL4, SLC1, TGL5)
4. Transport: PA(12:0/14:1(9Z)) [Mitochondrial Outer Membrane] => PA(12:0/14:1(9Z)) [Inner Membrane]; transporter: Ups1/Mdm35p heterodimer (UPS1, MDM35)
5. Transport: PA(12:0/14:1(9Z)) [Endoplasmic Reticulum] => PA(12:0/14:1(9Z)) [Mitochondrial Outer Membrane]; transporter: ERMES COMPLEX (MMM1, MDM12, MDM10, MDM34)
6. PA(12:0/14:1(9Z)) + Cytidine triphosphate + Hydrogen Ion => CDP-DG(12:0/14:1(9Z)) + Pyrophosphate; catalyst: Phosphatidate cytidylyltransferase (CDS1, TAM41); EC 2.7.7.41
7. CDP-DG(12:0/14:1(9Z)) + Glycerol 3-phosphate => Cytidine monophosphate + PGP(16:0/16:0) + Hydrogen Ion; catalyst: CDP-diacylglycerol--glycerol-3-phosphate 3-phosphatidyltransferase (PGS1); EC 2.7.8.5
8. Water + PGP(16:0/16:0) => PG(16:0/16:0) + Phosphate; catalyst: Phosphatidylglycerophosphatase GEP4, mitochondrial (GEP4); EC 3.1.3.27
9. PG(16:0/16:0) + CDP-DG(20:1(13Z)/20:1(11Z)) => Cytidine monophosphate + Hydrogen Ion + CL(12:0/14:1(9Z)/20:1(13Z)/20:1(11Z)); catalyst: Cardiolipin synthase (CMP-forming) (CRD1); EC 2.7.8.41
10. CL(12:0/14:1(9Z)/20:1(13Z)/20:1(11Z)) => CL(12:0/14:1(9Z)/20:1(13Z)/20:1(11Z)) (the change is not specified)
11. CL(12:0/14:1(9Z)/20:1(13Z)/20:1(11Z)) => 1-MLCL(0:0/12:0/14:1(9Z)/20:1(13Z)); catalyst: lipase Cldp1 (CENPK1137D_3078)
12. 1-MLCL(0:0/12:0/14:1(9Z)/20:1(13Z)) => 2-MLCL(16:0/16:0/16:0/0:0)
13. 2-MLCL(16:0/16:0/16:0/0:0) => 2-MLCL(16:0/16:0/16:0/0:0) (the change is not specified)
14. 2-MLCL(16:0/16:0/16:0/0:0) => CL(12:0/14:1(9Z)/20:1(13Z)/20:1(11Z)); catalyst: transacylase Taz1p (CENPK1137D_1833)

References:
PMID 8196651, PMID 7961476, PMID 15210723, PMID 7476212, PMID 8789261, PMID 9169874, PMID 11544256, PMID 8196765, PMID 24374639, PMID 7608137, PMID 1332308, PMID 8972579, PMID 8203164